# Metabolic pathways - Rhodopseudomonas palustris BisB5 (part 6 of 9)
KEGG pathway rpd01100
Organism: Rhodopseudomonas palustris BisB5 (Prokaryotes > Bacteria > Alphaproteobacteria > Rhodopseudomonas)
Projected from a reference pathway through KEGG orthologs, so not all of it need apply to this organism.

GDP-DDmanHep biosynthesis, sedoheptulose-7P => GDP-DDmanHep (module M01028, partly present)
4. D-glycero-alpha-D-manno-Heptose 1-phosphate <=> GDP-D-glycero-alpha-D-manno-heptose. Reaction R09772. No gene is listed for this step.

Further reactions
* (25R)-3alpha,7alpha,12alpha-Trihydroxy-5beta-cholestan-26-oyl-CoA <=> (25S)-3alpha,7alpha,12alpha-Trihydroxy-5beta-cholestan-26-oyl-CoA (R08734, EC 5.1.99.4). Catalysed by alpha-methylacyl-CoA racemase: RPD_1021.
* (25R)-3alpha,7alpha-Dihydroxy-5beta-cholestanoyl-CoA <=> (25S)-3alpha,7alpha-Dihydroxy-5beta-cholestanoyl-CoA (R08739, EC 5.1.99.4). Catalysed by alpha-methylacyl-CoA racemase: RPD_1021.
* 3-Hydroxypropionyl-CoA <=> Propenoyl-CoA. 3-Hydroxypropionyl-CoA <=> Propenoyl-CoA + H2O (R03045, EC 4.2.1.17). Catalysed by enoyl-CoA hydratase: RPD_1908; 3-hydroxyacyl-CoA dehydrogenase / enoyl-CoA hydratase / 3-hydroxybutyryl-CoA epimerase: RPD_0807.
* Propenoyl-CoA <=> Propanoyl-CoA. Propanoyl-CoA + NADP+ <=> Propenoyl-CoA + NADPH + H+ (R00919, EC 1.3.1.-). Catalysed by acrylyl-CoA reductase (NADPH): RPD_1230.
* 3-Methylfumaryl-CoA <=> (3S)-Citramalyl-CoA. 3-Methylfumaryl-CoA + H2O <=> (3S)-Citramalyl-CoA (R09282, EC 4.2.1.153). Catalysed by 3-methylfumaryl-CoA hydratase: RPD_3697.
* 2-Hydroxymuconate <=> gamma-Oxalocrotonate (R03966, EC 5.3.2.6). Catalysed by 4-oxalocrotonate tautomerase: RPD_1290.
* 2-Hydroxy-5-methyl-cis,cis-muconate <=> 2-Oxo-5-methyl-cis-muconate (R05389, EC 5.3.2.6). Catalysed by 4-oxalocrotonate tautomerase: RPD_1290.
* 3-Oxo-OPC8-CoA <=> OPC6-CoA. OPC6-CoA + Acetyl-CoA <=> CoA + 3-Oxo-OPC8-CoA (R07891, EC 2.3.1.16). Catalysed by acetyl-CoA acyltransferase: RPD_3551, RPD_3611.
* 3-Oxo-OPC6-CoA <=> OPC4-CoA. OPC4-CoA + Acetyl-CoA <=> CoA + 3-Oxo-OPC6-CoA (R07895, EC 2.3.1.16). Catalysed by acetyl-CoA acyltransferase: RPD_3551, RPD_3611.
* 3-Oxo-OPC4-CoA <=> (+)-7-Isojasmonic acid CoA. (+)-7-Isojasmonic acid CoA + Acetyl-CoA <=> CoA + 3-Oxo-OPC4-CoA (R07899, EC 2.3.1.16). Catalysed by acetyl-CoA acyltransferase: RPD_3551, RPD_3611.
* 2-Oxoglutarate + Acetyl-CoA <=> (R)-2-Hydroxybutane-1,2,4-tricarboxylate. Acetyl-CoA + H2O + 2-Oxoglutarate <=> (R)-2-Hydroxybutane-1,2,4-tricarboxylate + CoA (R00271, EC 2.3.3.14). Catalysed by homocitrate synthase NifV: RPD_1086.
* Acetoacetyl-CoA <=> (R)-3-Hydroxybutanoyl-CoA. (R)-3-Hydroxybutanoyl-CoA + NADP+ <=> Acetoacetyl-CoA + NADPH + H+ (R01977, EC 1.1.1.36). Catalysed by acetoacetyl-CoA reductase: RPD_0305.
* (2S)-Ethylmalonyl-CoA <=> (2R)-Ethylmalonyl-CoA (R09979, EC 5.1.99.1). Catalysed by methylmalonyl-CoA/ethylmalonyl-CoA epimerase: RPD_2869.
* 2-Oxoglutarate <=> L-Glutamate. L-Glutamate + NADP+ + H2O <=> 2-Oxoglutarate + Ammonia + NADPH + H+ (R00248, EC 1.4.1.13). Catalysed by glutamate synthase (NADPH) large chain: RPD_0875; glutamate synthase (NADPH) small chain: RPD_0876, RPD_0958.
* S-Adenosyl-L-methionine <=> S-Adenosylmethioninamine. S-Adenosyl-L-methionine + H+ <=> S-Adenosylmethioninamine + CO2 (R00178, EC 4.1.1.50). Catalysed by S-adenosylmethionine decarboxylase: RPD_3345.
* 5'-Methylthioadenosine <=> S-Methyl-5-thio-D-ribose 1-phosphate. 5'-Methylthioadenosine + Orthophosphate <=> Adenine + S-Methyl-5-thio-D-ribose 1-phosphate (R01402, EC 2.4.2.28). Catalysed by 5'-methylthioadenosine phosphorylase: RPD_4408; purine-nucleoside/S-methyl-5'-thioadenosine phosphorylase / adenosine deaminase: RPD_3877.
* S-Methyl-5-thio-D-ribose 1-phosphate <=> S-Methyl-5-thio-D-ribulose 1-phosphate (R04420, EC 5.3.1.23). Catalysed by methylthioribose-1-phosphate isomerase: RPD_4407.
* trans-Anhydromevalonate 5-phosphate <=> Isopentenyl phosphate. trans-Anhydromevalonate 5-phosphate <=> Isopentenyl phosphate + CO2 (R12895, EC 4.1.1.126). Catalysed by flavin prenyltransferase: RPD_4329.
* 5-Oxopentanoate <=> Glutarate. 5-Oxopentanoate + NAD+ + H2O <=> Glutarate + NADH + H+ (R02401, EC 1.2.1.20). Catalysed by succinate-semialdehyde dehydrogenase / glutarate-semialdehyde dehydrogenase: RPD_0255.
* Glutaryl-CoA <=> Crotonoyl-CoA. Glutaryl-CoA + Electron-transferring flavoprotein <=> Crotonoyl-CoA + Reduced electron-transferring flavoprotein + CO2 (R02488, EC 1.3.8.6). Catalysed by glutaryl-CoA dehydrogenase: RPD_1264.
* D-Lysine <=> 6-Amino-2-oxohexanoate (R13034). Catalysed by D-lysine oxidase: RPD_1816.
* Demethylmenaquinol <=> Menaquinol. Demethylmenaquinol + S-Adenosyl-L-methionine <=> Menaquinol + S-Adenosyl-L-homocysteine (R09736, EC 2.1.1.163). Catalysed by demethylmenaquinone methyltransferase / 2-methoxy-6-polyprenyl-1,4-benzoquinol methylase: RPD_0211.
* 2-Polyprenyl-6-methoxyphenol <=> 2-Methoxy-6-all-trans-polyprenyl-1,4-benzoquinol. 2-Polyprenyl-6-methoxyphenol + Oxygen <=> 2-Methoxy-6-all-trans-polyprenyl-1,4-benzoquinol + H2O (R12658, EC 1.14.13.-). Catalysed by 2-octaprenyl-6-methoxyphenol hydroxylase: RPD_0453, RPD_2629.
* trans-Cinnamate <=> cis-3-(3-Carboxyethenyl)-3,5-cyclohexadiene-1,2-diol. trans-Cinnamate + Oxygen + NADH + H+ <=> cis-3-(3-Carboxyethenyl)-3,5-cyclohexadiene-1,2-diol + NAD+ (R06783, EC 1.14.12.19). Catalysed by 3-phenylpropionate/trans-cinnamate dioxygenase ferredoxin reductase component: RPD_1802.
* trans-3-Hydroxycinnamate <=> trans-2,3-Dihydroxycinnamate. trans-3-Hydroxycinnamate + Oxygen + NADH + H+ <=> trans-2,3-Dihydroxycinnamate + H2O + NAD+ (R06787, EC 1.14.13.127). Catalysed by 3-(3-hydroxy-phenyl)propionate hydroxylase: RPD_1015.
* Coproporphyrin III <=> Fe-coproporphyrin III. Fe-coproporphyrin III + 2 H+ <=> Coproporphyrin III + Fe2+ (R11329, EC 4.99.1.9). Catalysed by protoporphyrin/coproporphyrin ferrochelatase: RPD_0861.
* Oxaloacetate <=> L-Aspartate. L-Aspartate + 2-Oxoglutarate <=> Oxaloacetate + L-Glutamate (R00355, EC 2.6.1.1). Catalysed by aspartate aminotransferase: RPD_3925.
* Glycine <=> 5-Aminolevulinate. Succinyl-CoA + Glycine <=> 5-Aminolevulinate + CoA + CO2 (R00830, EC 2.3.1.37). Catalysed by 5-aminolevulinate synthase: RPD_0838, RPD_2301, RPD_3724.
* Sirohydrochlorin <=> Siroheme. Siroheme + 2 H+ <=> Fe2+ + Sirohydrochlorin (R02864, EC 4.99.1.4). Catalysed by uroporphyrin-III C-methyltransferase / precorrin-2 dehydrogenase / sirohydrochlorin ferrochelatase: RPD_1379.
* N-Acetyl-L-citrulline <=> L-Citrulline. N-Acetyl-L-citrulline + H2O <=> Acetate + L-Citrulline (R09107, EC 3.5.1.16). Catalysed by acetylornithine deacetylase: RPD_2938.
* Anthraniloyl-CoA <=> 2-Methylquinolin-4-ol. Anthraniloyl-CoA + 2 Malonyl-CoA <=> 2-Methylquinolin-4-ol + 3 CO2 + 3 CoA (R12049, EC 2.3.1.-). Catalysed by acyl carrier protein: RPD_2978.
* Indoleglycerol phosphate <=> Indole. Indoleglycerol phosphate <=> Indole + D-Glyceraldehyde 3-phosphate (R02340, EC 4.2.1.20). Catalysed by tryptophan synthase alpha chain: RPD_0198; tryptophan synthase beta chain: RPD_0197; tryptophan synthase beta chain: RPD_1751.
* Nitrogen <=> Ammonia. 16 ATP + Nitrogen + 8 Reduced ferredoxin + 8 H+ + 16 H2O <=> 16 Orthophosphate + 16 ADP + 8 Oxidized ferredoxin + 2 Ammonia + Hydrogen (R05185, EC 1.18.6.1). Catalysed by nitrogenase molybdenum-iron protein alpha chain: RPD_1074; nitrogenase iron protein NifH: RPD_1073; nitrogenase molybdenum-iron protein beta chain: RPD_1075.
* Acetate <=> Acetyl-CoA. ATP + Acetate + CoA <=> AMP + Diphosphate + Acetyl-CoA (R00235, EC 6.2.1.1). Catalysed by acetyl-CoA synthetase: RPD_0474, RPD_3103, RPD_3298, RPD_3984.
* L-Gulonate <=> L-Gulono-1,4-lactone. L-Gulono-1,4-lactone + H2O <=> L-Gulonate (R02933, EC 3.1.1.17). Catalysed by gluconolactonase: RPD_3465.
* 5,10-Methylenetetrahydrofolate <=> 5-Methyltetrahydrofolate. 5-Methyltetrahydrofolate + NAD+ <=> 5,10-Methylenetetrahydrofolate + NADH + H+ (R07168, EC 1.5.1.54). Catalysed by methylenetetrahydrofolate reductase (NADH): RPD_3540.
* Thiamin monophosphate <=> Thiamine. Thiamin monophosphate + H2O <=> Thiamine + Orthophosphate (R02135, EC 3.1.3.1). Catalysed by alkaline phosphatase: RPD_0714.
* L-Tryptophan <=> Tryptamine. L-Tryptophan <=> Tryptamine + CO2 (R00685, EC 4.1.1.105, 4.1.1.28). Catalysed by aromatic-L-amino-acid/L-tryptophan decarboxylase: RPD_4177.
* 2-trans,6-trans-Farnesal <=> Farnesoic acid. 2-trans,6-trans-Farnesal + NAD+ + H2O <=> Farnesoic acid + NADH + H+ (R08146, EC 1.2.1.3). Catalysed by aldehyde dehydrogenase (NAD+): RPD_2215.
* 3-Ureidopropionate <=> beta-Alanine. 3-Ureidopropionate + H2O <=> beta-Alanine + CO2 + Ammonia (R00905, EC 3.5.1.6). Catalysed by beta-ureidopropionase / N-carbamoyl-L-amino-acid hydrolase: RPD_1844.
* (R)-3-Ureidoisobutyrate <=> (R)-3-Amino-2-methylpropanoate. (R)-3-Ureidoisobutyrate + H2O <=> (R)-3-Amino-2-methylpropanoate + CO2 + Ammonia (R04666, EC 3.5.1.6). Catalysed by beta-ureidopropionase / N-carbamoyl-L-amino-acid hydrolase: RPD_1844.
* L-Threonine <=> 2-Oxobutanoate. L-Threonine <=> 2-Oxobutanoate + Ammonia (R00996, EC 4.3.1.19). Catalysed by threonine dehydratase: RPD_1632, RPD_2099.
* 7,8-Dihydroneopterin 3'-triphosphate <=> 6-Pyruvoyltetrahydropterin. 7,8-Dihydroneopterin 3'-triphosphate <=> 6-Pyruvoyltetrahydropterin + Triphosphate (R04286, EC 4.2.3.12). Catalysed by 6-pyruvoyltetrahydropterin/6-carboxytetrahydropterin synthase: RPD_1478.
* L-Tyrosine <=> Tyramine. L-Tyrosine <=> Tyramine + CO2 (R00736, EC 4.1.1.28). Catalysed by aromatic-L-amino-acid/L-tryptophan decarboxylase: RPD_4177.
* Ammonia <=> L-Glutamine. ATP + L-Glutamate + Ammonia <=> ADP + Orthophosphate + L-Glutamine (R00253, EC 6.3.1.2). Catalysed by glutamine synthetase: RPD_1385, RPD_2901.
* (2R)-3-Sulfolactate <=> 3-Sulfopyruvate. (2R)-3-Sulfolactate + NAD+ <=> 3-Sulfopyruvate + NADH + H+ (R07136, EC 1.1.1.37). Catalysed by malate dehydrogenase: RPD_0535.
* Propanoyl-CoA <=> Propenoyl-CoA. Electron-transferring flavoprotein + Propanoyl-CoA <=> Reduced electron-transferring flavoprotein + Propenoyl-CoA (R04432, EC 1.3.8.1). Catalysed by butyryl-CoA dehydrogenase: RPD_3106.
* 3-Oxopropanoate <=> Acetyl-CoA. 3-Oxopropanoate + CoA + NAD+ <=> Acetyl-CoA + CO2 + NADH + H+ (R00705, EC 1.2.1.18, 1.2.1.27). Catalysed by malonate-semialdehyde dehydrogenase (acetylating) / methylmalonate-semialdehyde dehydrogenase: RPD_3302.
* 3-Oxopropanoate <=> Acetyl-CoA. 3-Oxopropanoate + CoA + NADP+ <=> Acetyl-CoA + CO2 + NADPH + H+ (R00706, EC 1.2.1.18). Catalysed by malonate-semialdehyde dehydrogenase (acetylating) / methylmalonate-semialdehyde dehydrogenase: RPD_3302.
* 2-Hydroxy-5-carboxymethylmuconate semialdehyde <=> 5-Carboxymethyl-2-hydroxymuconate. 2-Hydroxy-5-carboxymethylmuconate semialdehyde + NAD+ + H2O <=> 5-Carboxymethyl-2-hydroxymuconate + NADH + H+ (R04418, EC 1.1.1.312, 1.2.1.60). Catalysed by 5-carboxymethyl-2-hydroxymuconic-semialdehyde dehydrogenase: RPD_3591; 2-hydroxy-4-carboxymuconate semialdehyde hemiacetal dehydrogenase: RPD_0981.
* 5-Carboxymethyl-2-hydroxymuconate <=> 5-Carboxy-2-oxohept-3-enedioate (R04379, EC 5.3.3.10). Catalysed by 5-carboxymethyl-2-hydroxymuconate isomerase: RPD_3590.
* Acetoacetate <=> (R)-3-Hydroxybutanoate. (R)-3-Hydroxybutanoate + NAD+ <=> Acetoacetate + NADH + H+ (R01361, EC 1.1.1.30). Catalysed by 3-hydroxybutyrate dehydrogenase: RPD_1388.
* L-Serine <=> Pyruvate. L-Serine <=> Pyruvate + Ammonia (R00220, EC 4.3.1.19). Catalysed by threonine dehydratase: RPD_1632, RPD_2099.
* 3-Aminopropanal <=> beta-Alanine. 3-Aminopropanal + NAD+ + H2O <=> beta-Alanine + NADH + H+ (R00904, EC 1.2.1.3). Catalysed by aldehyde dehydrogenase (NAD+): RPD_2215.
* 8-Amino-7-(carboxyamino)nonanoate <=> Dethiobiotin. 8-Amino-7-(carboxyamino)nonanoate + ATP <=> Dethiobiotin + ADP + Orthophosphate (R12934, EC 6.3.3.3). Catalysed by dethiobiotin synthetase: RPD_4239.
* L-Histidine <=> Hercynine. L-Histidine + 3 S-Adenosyl-L-methionine + H+ <=> Hercynine + 3 S-Adenosyl-L-homocysteine (R01169, EC 2.1.1.44). Catalysed by L-histidine Nalpha-methyltransferase: RPD_1758.
* UDP-2-acetamido-2-deoxy-alpha-D-ribo-hex-3-uluronate <=> UDP-2-acetamido-3-amino-2,3-dideoxy-alpha-D-glucuronate. UDP-2-acetamido-2-deoxy-alpha-D-ribo-hex-3-uluronate + L-Glutamate <=> UDP-2-acetamido-3-amino-2,3-dideoxy-alpha-D-glucuronate + 2-Oxoglutarate (R10141, EC 2.6.1.98). Catalysed by UDP-2-acetamido-2-deoxy-ribo-hexuluronate aminotransferase: RPD_1620.
* gamma-Carotene <=> 1'-Hydroxy-gamma-carotene. gamma-Carotene + H2O <=> 1'-Hydroxy-gamma-carotene (R07516, EC 4.2.1.131). Catalysed by carotenoid 1,2-hydratase: RPD_3761.
* 1'-Hydroxy-1',2'-dihydro-beta,psi-caroten-4'-one <=> Thiothece-474. 1'-Hydroxy-1',2'-dihydro-beta,psi-caroten-4'-one + S-Adenosyl-L-methionine <=> Thiothece-474 + S-Adenosyl-L-homocysteine (R12753, EC 2.1.1.210). Catalysed by demethylspheroidene O-methyltransferase: RPD_3758.
* 1D-myo-Inositol 3-phosphate <=> myo-Inositol. 1D-myo-Inositol 3-phosphate + H2O <=> myo-Inositol + Orthophosphate (R01187, EC 3.1.3.25). Catalysed by myo-inositol-1(or 4)-monophosphatase: RPD_4111, RPD_4320.
* 5-Hydroxy-L-tryptophan <=> Serotonin. 5-Hydroxy-L-tryptophan <=> Serotonin + CO2 (R02701, EC 4.1.1.28). Catalysed by aromatic-L-amino-acid/L-tryptophan decarboxylase: RPD_4177.
* 3,4-Dihydroxy-L-phenylalanine <=> Dopamine. 3,4-Dihydroxy-L-phenylalanine <=> Dopamine + CO2 (R02080, EC 4.1.1.28). Catalysed by aromatic-L-amino-acid/L-tryptophan decarboxylase: RPD_4177.
* Benzoyl-CoA <=> Cyclohexa-1,5-diene-1-carbonyl-CoA. Benzoyl-CoA + Reduced ferredoxin + 2 ATP + 2 H2O <=> Cyclohexa-1,5-diene-1-carbonyl-CoA + Oxidized ferredoxin + 2 Orthophosphate + 2 ADP (R02451, EC 1.3.7.8). Catalysed by benzoyl-CoA reductase subunit C: RPD_1538; benzoyl-CoA reductase subunit B: RPD_1537; benzoyl-CoA reductase subunit A: RPD_1536; benzoyl-CoA reductase subunit D: RPD_1535.
* UDP-alpha-D-galactose <=> UDP-glucose. UDP-glucose <=> UDP-alpha-D-galactose (R00291, EC 5.1.3.2). Catalysed by UDP-glucose 4-epimerase: RPD_1115, RPD_1609.
* 1-Acyl-sn-glycerol 3-phosphate <=> Phosphatidate. Phosphatidate + CoA <=> 1-Acyl-sn-glycerol 3-phosphate + Acyl-CoA (R02241, EC 2.3.1.51). Catalysed by 1-acyl-sn-glycerol-3-phosphate acyltransferase: RPD_0946.
* 2,5-Dioxopentanoate <=> 2-Oxoglutarate. 2,5-Dioxopentanoate + NADP+ + H2O <=> 2-Oxoglutarate + NADPH + H+ (R00264, EC 1.2.1.3). Catalysed by aldehyde dehydrogenase (NAD+): RPD_2215.
* Prephenate <=> Phenylpyruvate. Prephenate <=> Phenylpyruvate + H2O + CO2 (R01373, EC 4.2.1.51). Catalysed by prephenate dehydratase: RPD_3538.
* Phenylpyruvate <=> L-Phenylalanine. L-Phenylalanine + 2-Oxoglutarate <=> Phenylpyruvate + L-Glutamate (R00694, EC 2.6.1.1, 2.6.1.9). Catalysed by aspartate aminotransferase: RPD_3925; histidinol-phosphate aminotransferase: RPD_4101.
* Prephenate <=> 3-(4-Hydroxyphenyl)pyruvate. Prephenate + NAD+ <=> 3-(4-Hydroxyphenyl)pyruvate + CO2 + NADH + H+ (R01728, EC 1.3.1.12). Catalysed by cyclohexadieny/prephenate dehydrogenase: RPD_4102.
* Succinate semialdehyde <=> Succinate. Succinate semialdehyde + NAD+ + H2O <=> Succinate + NADH + H+ (R00713, EC 1.2.1.16). Catalysed by succinate-semialdehyde dehydrogenase / glutarate-semialdehyde dehydrogenase: RPD_0255.
* Succinate semialdehyde <=> Succinate. Succinate semialdehyde + NADP+ + H2O <=> Succinate + NADPH + H+ (R00714, EC 1.2.1.16, 1.2.1.79). Catalysed by succinate-semialdehyde dehydrogenase / glutarate-semialdehyde dehydrogenase: RPD_0255.
* L-Arogenate <=> L-Tyrosine. L-Arogenate + NAD+ <=> L-Tyrosine + CO2 + NADH + H+ (R00732, EC 1.3.1.43). Catalysed by cyclohexadieny/prephenate dehydrogenase: RPD_4102.
* L-Arogenate <=> L-Phenylalanine. L-Arogenate <=> L-Phenylalanine + H2O + CO2 (R00691, EC 4.2.1.51). Catalysed by prephenate dehydratase: RPD_3538.
* UDP-glucuronate <=> UDP-D-xylose. UDP-glucuronate <=> UDP-D-xylose + CO2 (R01384, EC 4.1.1.35). Catalysed by UDP-glucuronate decarboxylase: RPD_0562.
* Thiosulfate <=> Tetrathionate. 2 Thiosulfate + 2 Ferricytochrome c <=> Tetrathionate + 2 Ferrocytochrome c (R00029, EC 1.8.2.2). Catalysed by thiosulfate dehydrogenase: RPD_2072.
* UDP-N-acetyl-alpha-D-glucosamine <=> UDP-N-acetyl-D-mannosamine (R00420, EC 5.1.3.14). Catalysed by UDP-N-acetylglucosamine 2-epimerase (non-hydrolysing): RPD_0749, RPD_2723.
* Hexadecanoic acid <=> Palmitoyl-CoA. ATP + Hexadecanoic acid + CoA <=> AMP + Palmitoyl-CoA + Diphosphate (R01280, EC 6.2.1.3). Catalysed by long-chain-fatty-acid---CoA ligase: RPD_1255, RPD_1323, RPD_1569, RPD_1871, RPD_2203, RPD_3552, RPD_4410.
* Ubiquinone + NADH + H+ => Ubiquinol + NAD+. Ubiquinone + NADH + H+ + 4 H+ <=> Ubiquinol + NAD+ + 4 H+ (R11945, EC 7.1.1.2). Catalysed by NADH-quinone oxidoreductase subunit A: RPD_1326, RPD_2887; NADH-quinone oxidoreductase subunit B: RPD_1327, RPD_2886; NADH-quinone oxidoreductase subunit C: RPD_2885; NADH-quinone oxidoreductase subunit D: RPD_2884; NADH-quinone oxidoreductase subunit E: RPD_1329, RPD_2882; NADH-quinone oxidoreductase subunit F: RPD_1330, RPD_2880; NADH-quinone oxidoreductase subunit G: RPD_1331, RPD_2879; NADH-quinone oxidoreductase subunit H: RPD_1332, RPD_2878; NADH-quinone oxidoreductase subunit I: RPD_1333, RPD_2877; NADH-quinone oxidoreductase subunit J: RPD_1334, RPD_2876; NADH-quinone oxidoreductase subunit K: RPD_1335, RPD_2875; NADH-quinone oxidoreductase subunit L: RPD_1336, RPD_2874; NADH-quinone oxidoreductase subunit M: RPD_1337, RPD_2873; NADH-quinone oxidoreductase subunit N: RPD_1338, RPD_2872; NADH-quinone oxidoreductase subunit C/D: RPD_1328.
* D-Ribose 5-phosphate <=> 5-Phospho-alpha-D-ribose 1-diphosphate. ATP + D-Ribose 5-phosphate <=> AMP + 5-Phospho-alpha-D-ribose 1-diphosphate (R01049, EC 2.7.6.1). Catalysed by ribose-phosphate pyrophosphokinase: RPD_1442, RPD_3879.
* Thiosulfate <=> Sulfate. Thiosulfate + 5 H2O + 8 Ferricytochrome c <=> 2 Sulfate + 8 Ferrocytochrome c + 10 H+ (R10151). Catalysed by L-cysteine S-thiosulfotransferase: RPD_4256; L-cysteine S-thiosulfotransferase: RPD_4257; S-sulfosulfanyl-L-cysteine sulfohydrolase: RPD_4253; sulfane dehydrogenase subunit SoxC: RPD_4252; sulfur-oxidizing protein SoxY: RPD_4255; sulfur-oxidizing protein SoxZ: RPD_4254; S-disulfanyl-L-cysteine oxidoreductase SoxD: RPD_4251.
* Hydrogen sulfide <=> Sulfur. Hydrogen sulfide + 2 Ferricytochrome c <=> Sulfur + 2 Ferrocytochrome c + 2 H+ (R09499, EC 1.8.2.3). Catalysed by sulfide dehydrogenase [flavocytochrome c] flavoprotein chain: RPD_4247, RPD_4248.
* 2-Oxoadipate <=> Glutaryl-CoA. 2-Oxoadipate + CoA + NAD+ <=> Glutaryl-CoA + CO2 + NADH + H+ (R01933, EC 1.2.1.-). Catalysed by dihydrolipoyl dehydrogenase: RPD_0550, RPD_2807; 2-oxoglutarate dehydrogenase E2 component (dihydrolipoamide succinyltransferase): RPD_0545.
* 6-Deoxy-6-sulfo-D-fructose <=> 6-Deoxy-6-sulfo-D-fructose 1-phosphate. ATP + 6-Deoxy-6-sulfo-D-fructose <=> ADP + 6-Deoxy-6-sulfo-D-fructose 1-phosphate (R10970, EC 2.7.1.184). Catalysed by sulfofructose kinase: RPD_0090.
* Malonyl-[acyl-carrier protein] + Hexadecanoyl-[acp] <=> 3-Oxostearoyl-[acp]. Hexadecanoyl-[acp] + Malonyl-[acyl-carrier protein] <=> 3-Oxostearoyl-[acp] + Acyl-carrier protein + CO2 (R07762, EC 2.3.1.179, 2.3.1.41). Catalysed by 3-oxoacyl-[acyl-carrier-protein] synthase I: RPD_0221; 3-oxoacyl-[acyl-carrier-protein] synthase II: RPD_2087, RPD_2088, RPD_2977.
* 3-Oxostearoyl-[acp] <=> (3R)-3-Hydroxyoctadecanoyl-[acyl-carrier protein]. 3-Oxostearoyl-[acp] + NADPH + H+ <=> (3R)-3-Hydroxyoctadecanoyl-[acyl-carrier protein] + NADP+ (R07763, EC 1.1.1.100). Catalysed by 3-oxoacyl-[acyl-carrier protein] reductase: RPD_0269, RPD_1097, RPD_1500, RPD_2222, RPD_2979, RPD_3811, RPD_4365, RPD_4366.
* (3R)-3-Hydroxyoctadecanoyl-[acyl-carrier protein] <=> (2E)-Octadecenoyl-[acp]. (3R)-3-Hydroxyoctadecanoyl-[acyl-carrier protein] <=> (2E)-Octadecenoyl-[acp] + H2O (R07764, EC 2.3.1.-, 4.2.1.-). Catalysed by 3-hydroxyacyl-[acyl-carrier-protein] dehydratase: RPD_2089, RPD_2847.
* (2E)-Octadecenoyl-[acp] <=> Octadecanoyl-[acyl-carrier protein]. (2E)-Octadecenoyl-[acp] + NADH + H+ <=> Octadecanoyl-[acyl-carrier protein] + NAD+ (R07765, EC 1.3.1.9). Catalysed by enoyl-[acyl-carrier protein] reductase I: RPD_0222, RPD_1126, RPD_1312.
* Retinol <=> Retinal. Retinol + NAD+ <=> Retinal + NADH + H+ (R02124, EC 1.1.1.1). Catalysed by S-(hydroxymethyl)glutathione dehydrogenase / alcohol dehydrogenase: RPD_2034; alcohol dehydrogenase, propanol-preferring: RPD_2972, RPD_3495.
* Retinol <=> Retinal. Retinol + NADP+ <=> Retinal + NADPH + H+ (R08379, EC 1.1.1.300). Catalysed by retinol dehydrogenase 13: RPD_1039.
* CoA <=> Acyl-carrier protein. CoA + Apo-[acyl-carrier protein] <=> Adenosine 3',5'-bisphosphate + Acyl-carrier protein (R01625, EC 2.7.8.7). Catalysed by holo-[acyl-carrier protein] synthase: RPD_2649.
* Pantetheine 4'-phosphate <=> Dephospho-CoA. Dephospho-CoA + H2O <=> Pantetheine 4'-phosphate + AMP (R03036, EC 3.6.1.9). Catalysed by nucleoside triphosphate diphosphatase: RPD_2752.
* Acetyl-CoA <=> Malonyl-CoA. Malonyl-CoA <=> Acetyl-CoA + CO2 (R00233, EC 4.1.1.9). Catalysed by malonyl-CoA decarboxylase: RPD_0148.
* Acetoacetyl-CoA <=> Acetoacetate. Succinyl-CoA + Acetoacetate <=> Succinate + Acetoacetyl-CoA (R00410, EC 2.8.3.5). Catalysed by 3-oxoacid CoA-transferase subunit A: RPD_1434; 3-oxoacid CoA-transferase subunit B: RPD_1435.
* Acetoacetyl-CoA <=> (S)-3-Hydroxybutanoyl-CoA. (S)-3-Hydroxybutanoyl-CoA + NADP+ <=> Acetoacetyl-CoA + NADPH + H+ (R01976, EC 1.1.1.157). Catalysed by 3-hydroxybutyryl-CoA dehydrogenase: RPD_0932.
* (S)-3-Hydroxybutanoyl-CoA <=> (R)-3-Hydroxybutanoyl-CoA (R03276, EC 5.1.2.3). Catalysed by 3-hydroxyacyl-CoA dehydrogenase / enoyl-CoA hydratase / 3-hydroxybutyryl-CoA epimerase: RPD_0807.
* (R)-3-Hydroxybutanoyl-CoA <=> Poly-beta-hydroxybutyrate. n (R)-3-Hydroxybutanoyl-CoA <=> Poly-beta-hydroxybutyrate + n CoA (R04254, EC 2.3.1.304). Catalysed by poly[(R)-3-hydroxyalkanoate] polymerase subunit PhaC: RPD_1348, RPD_2492.
* Poly-beta-hydroxybutyrate <=> (R)-3-((R)-3-Hydroxybutanoyloxy)butanoate. Poly-beta-hydroxybutyrate + H2O <=> Poly[(R)-3-hydroxybutanoate]x + (R)-3-((R)-3-Hydroxybutanoyloxy)butanoate (R05118, EC 3.1.1.75). Catalysed by poly(3-hydroxybutyrate) depolymerase: RPD_0126.
* 3-Oxopropanoate <=> beta-Alanine. L-Alanine + 3-Oxopropanoate <=> Pyruvate + beta-Alanine (R00907, EC 2.6.1.18). Catalysed by beta-alanine--pyruvate transaminase: RPD_1288.
* Propanoyl-CoA <=> Propanoyl phosphate. Propanoyl-CoA + Orthophosphate <=> Propanoyl phosphate + CoA (R00921, EC 2.3.1.8). Catalysed by phosphate acetyltransferase: RPD_1127.
* Methylmalonate <=> (R)-Methylmalonyl-CoA. Methylmalonate + CoA + ATP <=> (R)-Methylmalonyl-CoA + AMP + Diphosphate (R03383, EC 6.2.1.-). Catalysed by malonyl-CoA/methylmalonyl-CoA synthetase: RPD_0483.
* Propanoyl-CoA <=> 2-Methylacetoacetyl-CoA. Propanoyl-CoA + Acetyl-CoA <=> CoA + 2-Methylacetoacetyl-CoA (R00927, EC 2.3.1.16). Catalysed by acetyl-CoA acyltransferase: RPD_3551, RPD_3611.
* 2-Chloro-3-oxoadipate <=> 2,5-Dichloro-4-oxohex-2-enedioate. 2,5-Dichloro-4-oxohex-2-enedioate + 2 NADH + 2 H+ <=> 2-Chloro-3-oxoadipate + Hydrochloric acid + 2 NAD+ (R06848, EC 1.3.1.32). Catalysed by maleylacetate reductase: RPD_4409.
* 2,5-Dichloro-4-oxohex-2-enedioate <=> 2,5-Dichloro-carboxymethylenebut-2-en-4-olide. 2,5-Dichloro-carboxymethylenebut-2-en-4-olide + H2O <=> 2,5-Dichloro-4-oxohex-2-enedioate (R06835, EC 3.1.1.45). Catalysed by carboxymethylenebutenolidase: RPD_1304, RPD_3874.
* L-Glutamate <=> L-Glutamine. L-Glutamine + H2O <=> L-Glutamate + Ammonia (R00256, EC 3.5.1.2, 6.3.5.5). Catalysed by glutaminase: RPD_1383; carbamoyl-phosphate synthase large subunit: RPD_1457; carbamoyl-phosphate synthase small subunit: RPD_3986; phosphoribosylformylglycinamidine synthase subunit PurQ / glutaminase: RPD_1749.
* L-Glutamate <=> D-Glutamate (R00260, EC 5.1.1.3). Catalysed by glutamate racemase: RPD_1768.
* 2-Oxoglutarate <=> L-Glutamate. 2 L-Glutamate + NADP+ <=> L-Glutamine + 2-Oxoglutarate + NADPH + H+ (R00114, EC 1.4.1.13). Catalysed by glutamate synthase (NADPH) large chain: RPD_0875; glutamate synthase (NADPH) small chain: RPD_0876, RPD_0958.
* L-Glutamate <=> (S)-1-Pyrroline-5-carboxylate. (S)-1-Pyrroline-5-carboxylate + NAD+ + 2 H2O <=> L-Glutamate + NADH + H+ (R00707, EC 1.2.1.88). Catalysed by RHH-type transcriptional regulator, proline utilization regulon repressor / proline dehydrogenase / delta 1-pyrroline-5-carboxylate dehydrogenase: RPD_3707.
* (4R)-4-Hydroxy-2-oxoglutarate <=> L-erythro-4-Hydroxyglutamate. L-erythro-4-Hydroxyglutamate + 2-Oxoglutarate <=> (4R)-4-Hydroxy-2-oxoglutarate + L-Glutamate (R05052, EC 2.6.1.1). Catalysed by aspartate aminotransferase: RPD_3925.
* L-erythro-4-Hydroxyglutamate <=> L-1-Pyrroline-3-hydroxy-5-carboxylate. L-1-Pyrroline-3-hydroxy-5-carboxylate + NAD+ + 2 H2O <=> L-erythro-4-Hydroxyglutamate + NADH + H+ (R04444, EC 1.2.1.88). Catalysed by RHH-type transcriptional regulator, proline utilization regulon repressor / proline dehydrogenase / delta 1-pyrroline-5-carboxylate dehydrogenase: RPD_3707.
* L-erythro-4-Hydroxyglutamate <=> L-1-Pyrroline-3-hydroxy-5-carboxylate. L-1-Pyrroline-3-hydroxy-5-carboxylate + NADP+ + 2 H2O <=> L-erythro-4-Hydroxyglutamate + NADPH + H+ (R04445, EC 1.2.1.88). Catalysed by RHH-type transcriptional regulator, proline utilization regulon repressor / proline dehydrogenase / delta 1-pyrroline-5-carboxylate dehydrogenase: RPD_3707.
* L-erythro-4-Hydroxyglutamate <=> L-4-Hydroxyglutamate semialdehyde. L-erythro-4-Hydroxyglutamate + NADH + H+ <=> L-4-Hydroxyglutamate semialdehyde + NAD+ + H2O (R05051, EC 1.2.1.88). Catalysed by RHH-type transcriptional regulator, proline utilization regulon repressor / proline dehydrogenase / delta 1-pyrroline-5-carboxylate dehydrogenase: RPD_3707.
* (4R)-4-Hydroxy-2-oxoglutarate <=> L-erythro-4-Hydroxyglutamate. D-Aspartate + (4R)-4-Hydroxy-2-oxoglutarate <=> Oxaloacetate + L-erythro-4-Hydroxyglutamate (R05053, EC 2.6.1.21). Catalysed by D-alanine transaminase: RPD_2593.
* Glyoxylate <=> Glycolate. Glycolate + Acceptor <=> Glyoxylate + Reduced acceptor (R00476, EC 1.1.99.14). Catalysed by glycolate dehydrogenase FAD-linked subunit: RPD_4137; glycolate dehydrogenase FAD-binding subunit: RPD_4136; glycolate dehydrogenase iron-sulfur subunit: RPD_4135.
* L-Serine + Glyoxylate <=> Glycine + Hydroxypyruvate. L-Serine + Pyruvate <=> Hydroxypyruvate + L-Alanine (R00585, EC 2.6.1.51). Catalysed by alanine-glyoxylate transaminase / serine-glyoxylate transaminase / serine-pyruvate transaminase: RPD_0780.
* Pyridoxine <=> Pyridoxine phosphate. ATP + Pyridoxine <=> ADP + Pyridoxine phosphate (R01909, EC 2.7.1.35). Catalysed by pyridoxine kinase: RPD_2302.
* Glycine <=> L-Threonine. L-Threonine <=> Glycine + Acetaldehyde (R00751, EC 4.1.2.48). Catalysed by threonine aldolase: RPD_1764.
* L-Aspartate <=> D-Aspartate (R00491, EC 5.1.1.13). Catalysed by aspartate racemase: RPD_1249.
* Oxaloacetate <=> Pyruvate. Oxaloacetate <=> Pyruvate + CO2 (R00217, EC 4.1.1.112). Catalysed by oxaloacetate decarboxylase: RPD_3092.
* Pyruvate <=> (S)-Lactate. (S)-Lactate + 2 Ferricytochrome c <=> Pyruvate + 2 Ferrocytochrome c + 2 H+ (R00196, EC 1.1.2.3). Catalysed by L-lactate dehydrogenase (cytochrome): RPD_3916.
* Acetate <=> Acetyl-CoA. ATP + Acetate + CoA <=> ADP + Acetyl-CoA + Orthophosphate (R00229, EC 6.2.1.13). Catalysed by acetate---CoA ligase (ADP-forming): RPD_1031, RPD_3312.
* Acetate <=> Acetyl adenylate. ATP + Acetate <=> Diphosphate + Acetyl adenylate (R00316, EC 6.2.1.1). Catalysed by acetyl-CoA synthetase: RPD_0474, RPD_3103, RPD_3298, RPD_3984.
* Acetyl adenylate <=> Acetyl-CoA. Acetyl adenylate + CoA <=> AMP + Acetyl-CoA (R00236, EC 6.2.1.1). Catalysed by acetyl-CoA synthetase: RPD_0474, RPD_3103, RPD_3298, RPD_3984.
* Acetaldehyde <=> Acetate. Acetaldehyde + NAD+ + H2O <=> Acetate + NADH + H+ (R00710, EC 1.2.1.3). Catalysed by aldehyde dehydrogenase (NAD+): RPD_2215.
